NAD metabolism in Aggregatibacter aphrophilus ATCC 33389
Subsystem of AGORA2 Aggregatibacter aphrophilus ATCC 33389, a genome-scale metabolic model of Aggregatibacter aphrophilus ATCC 33389, version 2.01. It holds 14 reactions and 14 genes.

reaction | equation | compartment | EC | gene rule | PMID
NADK: NAD Kinase | ATP + NAD+ → ADP + H+ + NADP+ | cytosol | 2.7.1.23 | ATCC33389_RS05120 | -
NADK2: NAD kinase (dTTP) | dTTP + NAD+ → dTDP + H+ + NADP+ | cytosol | 2.7.1.23 | ATCC33389_RS05120 | -
NADS1: NAD synthase (nh3) | ATP + Deamino-NAD+ + Ammonium → AMP + H+ + NAD+ + Diphosphate | cytosol | 6.3.1.5, 6.3.5.1 | purL | -
NADS2: NAD Synthase (Glutamine-Hydrolysing) | ATP + Deamino-NAD+ + L-glutamine + H2O → AMP + L-glutamate + H+ + NAD+ + Diphosphate | cytosol | 6.3.5.1 | purL | -
NNDPR: Nicotinate-Nucleotide Diphosphorylase (Carboxylating) | 2 H+ + 5-Phospho-alpha-D-ribose 1-diphosphate + quinolinate(2-) → CO2 + Nicotinate D-ribonucleotide + Diphosphate | cytosol | 2.4.2.19 | gpt | -
NNDMBRT: Nicotinate-nucleotide dimethylbenzimidazole phosphoribosyltransferase | 5,6-Dimethylbenzimidazole + Nicotinate D-ribonucleotide → N1-(5-Phospho-alpha-D-ribosyl)-5,6-dimethylbenzimidazole + H+ + Nicotinate | cytosol | 2.4.2.21 | - | -
NAPRT: NAPRTase | H+ + Nicotinate + 5-Phospho-alpha-D-ribose 1-diphosphate → Nicotinate D-ribonucleotide + Diphosphate | cytosol | 2.4.2.11 | EL144_RS04220 | -
NT5C: Nicotinate D-Ribonucleotide Phosphohydrolase | H2O + Nicotinate D-ribonucleotide → Nicotinate D-ribonucleoside + phosphate | cytosol | 3.1.3.-, 3.1.3.5 | ATCC33389_RS09645 or ATCC33389_RS08405 | -
NP1_r: nucleotide phosphatase | H+ + Nicotinate + alpha-D-Ribose 1-phosphate ⇌ Nicotinate D-ribonucleoside + phosphate | cytosol | 2.4.2.1 | ATCC33389_RS00650 or deoD | -
THD1: NAD(P) transhydrogenase (B-specific) | NAD+ + NADPH ⇌ NADH + NADP+ | cytosol | 1.6.1.1 | ATCC33389_RS06390 or (ATCC33389_RS06395 or pntB) | -
NMNAT: nicotinamide-nucleotide adenylyltransferase | ATP + H+ + NMN → NAD+ + Diphosphate | cytosol | 2.7.7.1, 2.7.7.18 | ATCC33389_RS09060 | -
NMNPH: NMN phosphatase | ADP + H+ + NMN → ATP + N-Ribosylnicotinamide | cytosol | 3.1.3.2 | ATCC33389_RS09060 or ATCC33389_RS10310 | -
PNP: Purine-Nucleoside Phosphorylase | phosphate + N-Ribosylnicotinamide ⇌ H+ + Nicotinamide + alpha-D-Ribose 1-phosphate | cytosol | 2.4.2.-, 2.4.2.1 | ATCC33389_RS00650 or deoD | -
NMNS: Nicotinamide Ribotide (NMN) Synthetase | H+ + Nicotinamide + 5-Phospho-alpha-D-ribose 1-diphosphate → NMN + Diphosphate | cytosol | 2.4.2.12 | ATCC33389_RS07075 | -

Genes: ATCC33389_RS05120, purL, EL144_RS04220, ATCC33389_RS09060, ATCC33389_RS10310, ATCC33389_RS07075, gpt, ATCC33389_RS00650, deoD, ATCC33389_RS09645, ATCC33389_RS08405, ATCC33389_RS06390, ATCC33389_RS06395, pntB